Coenzyme B12 biosynthesis in Polaromonas sp. JS666
Subsystem of Polaromonas_sp._JS666_SEED_model (yw595/SEED), a genome-scale metabolic model of Polaromonas sp. JS666. It holds 23 reactions and 17 genes.

1. rxn07588, EC 2.1.1.-, 2.1.1.132
   S-Adenosyl-L-methionine + Cobalt-precorrin 6B <-> S-Adenosyl-homocysteine + H+ + Cobalt-precorrin 7  (cytosol)
   Genes: peg.5363

2. cobalt-precorrin-4 methyltransferase, EC 2.1.1.133
   S-Adenosyl-L-methionine + Cobalt-precorrin 4 <-> S-Adenosyl-homocysteine + Cobalt-precorrin 5  (cytosol)
   Genes: peg.5367

3. S-Adenosyl-L-methionine:precorrin-4 C20-methyltransferase, EC 2.1.1.130
   S-Adenosyl-L-methionine + H+ + Precorrin 2 <-> S-Adenosyl-homocysteine + Precorrin 3A  (cytosol)
   Genes: peg.5362

4. rxn07589, EC 2.1.1.196
   S-Adenosyl-L-methionine + Cobalt-precorrin 7 <-> CO2 + S-Adenosyl-homocysteine + Cobalt-precorrin 8  (cytosol)
   Genes: peg.5363

5. S-adenosyl-L-methionine:cobalt-factor-II C20-methyltransferase, EC 2.1.1.151
   S-Adenosyl-L-methionine + Cobalt-precorrin 2 <-> S-Adenosyl-homocysteine + H+ + Cobalt-precorrin 3  (cytosol)
   Genes: peg.5362

6. S-Adenosyl-L-methionine:precorrin-3B C17-methyltransferase, EC 2.1.1.131
   S-Adenosyl-L-methionine + Precorrin 3B <-> S-Adenosyl-homocysteine + 2 H+ + Precorrin 4  (cytosol)
   Genes: peg.5354

7. rxn07587, EC 2.1.1.195
   S-Adenosyl-L-methionine + Cobalt-precorrin 5B <-> S-Adenosyl-homocysteine + H+ + Cobalt-precorrin 6  (cytosol)
   Genes: peg.5364

8. S-Adenosyl-L-methionine:1-precorrin-6Y C5,15-methyltransferase, EC 2.1.1.132
   2 S-Adenosyl-L-methionine + Precorrin 6B <-> CO2 + 2 S-Adenosyl-homocysteine + 2 H+ + Precorrin 8  (cytosol)
   Genes: peg.5363

9. S-adenosyl-L-methionine:precorrin-4 C11 methyltransferase, EC 2.1.1.133
   S-Adenosyl-L-methionine + Precorrin 4 <-> S-Adenosyl-homocysteine + H+ + Precorrin 5  (cytosol)
   Genes: peg.5367

10. precorrin-3B C17-methyltransferase, EC 2.1.1.131
   S-Adenosyl-L-methionine + Cobalt-precorrin 3 <-> S-Adenosyl-homocysteine + H+ + Cobalt-precorrin 4  (cytosol)
   Genes: peg.5354

11. Precorrin 8X 11,12-methylmutase, EC 5.4.1.2
   H+ + Precorrin 8 <-> Hydrogenobyrinate  (cytosol)
   Genes: peg.5365

12. Hydrogenobyrinate  <=> Hydrogenobyrinate a,c diamide
   H2O + 2 ATP + 2 L-Glutamine + Hydrogenobyrinate <-> 2 ADP + PPi + 2 L-Glutamate + Hydrogenobyrinate diamide  (cytosol)
   Genes: peg.5373 and peg.5374

13. rxn06979, EC 6.3.1.-
   2 H2O + 2 ATP + 2 L-Glutamine + Cobyrinate <-> 2 ADP + 2 Phosphate + 2 L-Glutamate + 2 H+ + Cob(II)yrinate diamide  (cytosol)
   Genes: peg.5373 and peg.5374

14. cob(II)yrinic acid-a,c-diamide:FMN oxidoreductase, EC 1.16.8.1
   FMNH2 + 2 Cob(II)yrinate diamide <-> FMN + 2 H+ + 2 Cob(I)yrinate diamide  (cytosol)
   Genes: peg.5350

15. ATP:cob(I)yrinic acid-a,c-diamide Cobeta-adenosyltransferase, EC 2.5.1.17
   ATP + Cob(I)yrinate diamide <-> Triphosphate + Adenosyl cobyrinate diamide  (cytosol)
   Genes: (peg.4862) or (peg.5351)

16. ATP:cobinamide Cobeta-adenosyltransferase, EC 2.5.1.17
   ATP + Cobinamide <-> Triphosphate + Adenosyl cobinamide  (cytosol)
   Genes: (peg.4862) or (peg.5351)

17. cob(I)alamin adenosyltransferase, EC 2.5.1.17
   ATP + Cbl <-> Calomide + Triphosphate  (cytosol)
   Genes: (peg.4862) or (peg.5351)

18. Adenosyl cobinamide kinase, EC 2.7.1.156
   ATP + Adenosyl cobinamide <-> ADP + H+ + Adenosyl cobinamide phosphate  (cytosol)
   Genes: peg.5371

19. rxn04413, EC 2.7.1.156
   GTP + Adenosyl cobinamide <-> GDP + H+ + Adenosyl cobinamide phosphate  (cytosol)
   Genes: peg.5371

20. precorrin-8X methylmutase, EC 5.4.1.2
   Cobalt-precorrin 8 <-> Cobyrinate  (cytosol)
   Genes: peg.5365

21. rxn07586, EC 3.7.1.12
   H2O + Cobalt-precorrin 5 <-> H+ + Acetaldehyde + Cobalt-precorrin 5B  (cytosol)
   Genes: peg.5361

22. S-Adenosyl-L-methionine:uroporphyrin-III C-methyltransferase, EC 1.3.1.76
   NAD + Precorrin 2 <-> NADH + H+ + Sirohydrochlorin  (cytosol)
   Genes: (peg.1221) or (peg.5352)

23. sirohydrochlorin cobalt-lyase, EC 4.99.1.3
   2 H+ + Co2+ + Sirohydrochlorin <-> Cobalt-precorrin 2  (cytosol)
   Genes: (peg.3669) or (peg.5366)

Genes: peg.5371, peg.5361, peg.5373, peg.5374, peg.5363, peg.5367, peg.5362, peg.5365, peg.3669, peg.5366, peg.5354, peg.4862, peg.5351, peg.5364, peg.5350, peg.1221, peg.5352